Dicarboxylic acid degradation in Yarrowia lipolytica CLIB122
Subsystem of Model Exported from COBRA Toolbox (Ampholyt/ppa-yli-comparison), a genome-scale metabolic model of Yarrowia lipolytica CLIB122. It holds 24 reactions.

reaction | equation | compartment | EC | gene rule | PMID
ACOAODC16p: acyl-CoA oxidase (hexadecanedioyl-CoA), peroxisomal | O2 + Hexadecanedioyl-Coa → Hydrogen_peroxide + Enoyl-hexadecanedioyl-Coa | peroxisome | - | - | -
ECOAHDC16p: 3-hydroxyacyl-CoA dehydratase (3-hydroxyhexadecanedioyl-CoA), peroxisomal | H2O + Enoyl-hexadecanedioyl-Coa ⇌ Hydroxy-hexadecanedioyl-Coa | peroxisome | - | - | -
HACDDC16p: 3-hydroxyacyl-CoA dehydrogenase (3-oxohexadecanedioyl-CoA), peroxisomal | Nicotinamide adenine dinucleotide + Hydroxy-hexadecanedioyl-Coa ⇌ H + Nicotinamide adenine dinucleotide reduced + Oxo-hexadecanedioyl-Coa | peroxisome | - | - | -
ACACTDC16p: acetyl-CoA C-acetyltransferase (hexadecanedioyl-CoA), peroxisomal | Coenzyme_A + Oxo-hexadecanedioyl-Coa → Acetyl_CoA + Tetradecanedioyl-Coa | peroxisome | - | - | -
ACOAODC14p: acyl-CoA oxidase (tetradecanedioyl-CoA), peroxisomal | O2 + Tetradecanedioyl-Coa → Hydrogen_peroxide + Enoyl-tetradecanedioyl-Coa | peroxisome | - | - | -
ECOAHDC14p: 3-hydroxyacyl-CoA dehydratase (3-hydroxytetradecanedioyl-CoA), peroxisomal | H2O + Enoyl-tetradecanedioyl-Coa ⇌ Hydroxy-tetradecanedioyl-Coa | peroxisome | - | - | -
HACDDC14p: 3-hydroxyacyl-CoA dehydrogenase (3-oxotetradecanedioyl-CoA), peroxisomal | Nicotinamide adenine dinucleotide + Hydroxy-tetradecanedioyl-Coa ⇌ H + Nicotinamide adenine dinucleotide reduced + Oxo-tetradecanedioyl-Coa | peroxisome | - | - | -
ACACTDC14p: acetyl-CoA C-acetyltransferase (tetradecanedioyl-CoA), peroxisomal | Coenzyme_A + Oxo-tetradecanedioyl-Coa → Acetyl_CoA + Dodecanedioyl-Coa | peroxisome | - | - | -
ACOAODC12p: acyl-CoA oxidase (dodecanedioyl-CoA), peroxisomal | O2 + Dodecanedioyl-Coa → Hydrogen_peroxide + Enoyl-dodecanedioyl-Coa | peroxisome | - | - | -
ECOAHDC12p: 3-hydroxyacyl-CoA dehydratase (3-hydroxydodecanedioyl-CoA), peroxisomal | H2O + Enoyl-dodecanedioyl-Coa ⇌ Hydroxy-dodecanedioyl-Coa | peroxisome | - | - | -
HACDDC12p: 3-hydroxyacyl-CoA dehydrogenase (3-oxododecanedioyl-CoA), peroxisomal | Nicotinamide adenine dinucleotide + Hydroxy-dodecanedioyl-Coa ⇌ H + Nicotinamide adenine dinucleotide reduced + Oxo-dodecanedioyl-Coa | peroxisome | - | - | -
ACACTDC12p: acetyl-CoA C-acetyltransferase (dodecanedioyl-CoA), peroxisomal | Coenzyme_A + Oxo-dodecanedioyl-Coa → Acetyl_CoA + Decanedioyl-Coa | peroxisome | - | - | -
ACOAODC10p: acyl-CoA oxidase (decanedioyl-CoA), peroxisomal | O2 + Decanedioyl-Coa → Hydrogen_peroxide + Enoyl-decanedioyl-Coa | peroxisome | - | - | -
ECOAHDC10p: 3-hydroxyacyl-CoA dehydratase (3-hydroxydodecanedioyl-CoA), peroxisomal | H2O + Enoyl-decanedioyl-Coa ⇌ Hydroxy-decanedioyl-Coa | peroxisome | - | - | -
HACDDC10p: 3-hydroxyacyl-CoA dehydrogenase (3-oxodecanedioyl-CoA), peroxisomal | Nicotinamide adenine dinucleotide + Hydroxy-decanedioyl-Coa ⇌ H + Nicotinamide adenine dinucleotide reduced + Oxo-decanedioyl-Coa | peroxisome | - | - | -
ACACTDC10p: acetyl-CoA C-acetyltransferase (decanedioyl-CoA), peroxisomal | Coenzyme_A + Oxo-decanedioyl-Coa → Acetyl_CoA + Octanedioyl-Coa | peroxisome | - | - | -
ACOAODC8p: acyl-CoA oxidase (octanedioyl-CoA), peroxisomal | O2 + Octanedioyl-Coa → Hydrogen_peroxide + Enoyl-octanedioyl-Coa | peroxisome | - | - | -
ECOAHDC8p: 3-hydroxyacyl-CoA dehydratase (3-hydroxyoctanedioyl-CoA), peroxisomal | H2O + Enoyl-octanedioyl-Coa ⇌ Hydroxy-octanedioyl-Coa | peroxisome | - | - | -
HACDDC8p: 3-hydroxyacyl-CoA dehydrogenase (3-oxooctanedioyl-CoA), peroxisomal | Nicotinamide adenine dinucleotide + Hydroxy-octanedioyl-Coa ⇌ H + Nicotinamide adenine dinucleotide reduced + Oxo-octanedioyl-Coa | peroxisome | - | - | -
ACACTDC8p: acetyl-CoA C-acetyltransferase (octanedioyl-CoA), peroxisomal | Coenzyme_A + Oxo-octanedioyl-Coa → Acetyl_CoA + adipoyl-Coa | peroxisome | - | - | -
ACOAODC6p: acyl-CoA oxidase (adipoyl-CoA), peroxisomal | O2 + adipoyl-Coa → Hydrogen_peroxide + Enoyl-adipoyl-Coa | peroxisome | - | - | -
ECOAHDC6p: 3-hydroxyacyl-CoA dehydratase (3-hydroxyadipoyl-CoA), peroxisomal | H2O + Enoyl-adipoyl-Coa ⇌ Hydroxy-adipoyl-Coa | peroxisome | - | - | -
HACDDC6p: 3-hydroxyacyl-CoA dehydrogenase (3-oxoadipoyl-CoA), peroxisomal | Nicotinamide adenine dinucleotide + Hydroxy-adipoyl-Coa ⇌ H + Nicotinamide adenine dinucleotide reduced + Oxo-adipoyl-Coa | peroxisome | - | - | -
ACACTDC6p: acetyl-CoA C-acetyltransferase (adipoyl-CoA), peroxisomal | Coenzyme_A + Oxo-adipoyl-Coa → Acetyl_CoA + Succinyl_CoA | peroxisome | - | - | -